Clostridium difficile 630 (csbl/Jenior_CdifficileGENRE_2021): Propanoate metabolism
Organism: Clostridioides difficile 630
8 reactions and 9 genes.
The model file names no subsystems; reactions are grouped by the subsystem or pathway that their identifiers have in BiGG, VMH, KEGG or MetaCyc, so a group may be only a fragment of its pathway.

1. (S)-2-Methyl-3-oxopropanoyl-CoA:pyruvate carboxyltransferase (rxn00678_c), EC 2.1.3.1
   Pyruvate + D-methylmalonyl-CoA <-> Oxaloacetate + Propionyl-CoA  (cytosol)
   Genes: 272563_._8_._peg_._202

2. Malonyl-CoA:pyruvate carboxytransferase (rxn00258_c), EC 2.1.3.1
   Pyruvate + Malonyl-CoA <-> Acetyl-CoA + Oxaloacetate  (cytosol)
   Genes: 272563_._8_._peg_._202

3. propanoyl-CoA:formate C-propanoyltransferase (rxn04794_c), EC 2.3.1.-, 2.3.1.54
   CoA + 2-Oxobutyrate <-> Formate + Propionyl-CoA  (cytosol)
   Genes: 272563_._8_._peg_._1175 or 272563_._8_._peg_._3435 or 272563_._8_._peg_._796

4. 3-oxopropanoate:NADP+ oxidoreductase (CoA-malonylating) (rxn00532_c), EC 1.2.1.-, 1.2.1.18, 1.2.1.75
   NADP + CoA + 3-Oxopropanoate <-> NADPH + H+ + Malonyl-CoA  (cytosol)
   Genes: 272563_._8_._peg_._3377

5. glycerone-phosphate phosphate-lyase (methylglyoxal-forming) (rxn00748_c), EC 4.2.3.3
   Glycerone-phosphate -> Phosphate + 2-Oxopropanal  (cytosol)
   Genes: 272563_._8_._peg_._1211

6. ATP:propanoate phosphotransferase (rxn00985_c), EC 2.7.2.1, 2.7.2.15
   ATP + Propionate <-> ADP + Propionyl phosphate  (cytosol)
   Genes: 272563_._8_._peg_._1233

7. Propane-1,3-diol:NAD+ 1-oxidoreductase (rxn01710_c), EC 1.1.1.1, 1.1.1.202
   NADH + H+ + Propanal <-> NAD + Optal  (cytosol)
   Genes: 272563_._8_._peg_._294

8. 2-Hydroxybutyrate:NAD+ oxidoreductase (rxn00741_c), EC 1.1.1.27
   NAD + 2-Hydroxybutyrate <-> NADH + H+ + 2-Oxobutyrate  (cytosol)
   Genes: 272563_._8_._peg_._2278

Genes: 272563_._8_._peg_._202, 272563_._8_._peg_._1175, 272563_._8_._peg_._3435, 272563_._8_._peg_._796, 272563_._8_._peg_._3377, 272563_._8_._peg_._1211, 272563_._8_._peg_._1233, 272563_._8_._peg_._294, 272563_._8_._peg_._2278